Pathway: Phenylalanine metabolism - Cedecea neteri M006
KEGG pathway cem00360
Organism: Cedecea neteri M006 (Prokaryotes > Bacteria > Enterobacteria > Cedecea)
The steps and any description are KEGG's general ones. This genome's genes are matched to them by orthology.
Class: Metabolism > Amino acid metabolism

[Phenylacetate degradation, phenylaxetate => acetyl-CoA/succinyl-CoA (module M00878, complete in this genome)]
Step 1: Phenylacetic acid => Phenylacetyl-CoA. ATP + Phenylacetic acid + CoA <=> AMP + Diphosphate + Phenylacetyl-CoA (R02539, EC 6.2.1.30). Catalysed by phenylacetate-CoA ligase: LH23_16505.
Step 2: Phenylacetyl-CoA => 2-(1,2-Epoxy-1,2-dihydrophenyl)acetyl-CoA. Phenylacetyl-CoA + Oxygen + NADPH + H+ <=> 2-(1,2-Epoxy-1,2-dihydrophenyl)acetyl-CoA + H2O + NADP+ (R09838, EC 1.14.13.149). Catalysed by ring-1,2-phenylacetyl-CoA epoxidase subunit PaaA: paaA (LH23_16455); ring-1,2-phenylacetyl-CoA epoxidase subunit PaaB: paaB (LH23_16460); ring-1,2-phenylacetyl-CoA epoxidase subunit PaaC: LH23_16465; ring-1,2-phenylacetyl-CoA epoxidase subunit PaaD: LH23_16470; ring-1,2-phenylacetyl-CoA epoxidase subunit PaaE: LH23_16475.
Step 3: 2-(1,2-Epoxy-1,2-dihydrophenyl)acetyl-CoA <=> 2-Oxepin-2(3H)-ylideneacetyl-CoA (R09837, EC 5.3.3.18). Catalysed by 2-(1,2-epoxy-1,2-dihydrophenyl)acetyl-CoA isomerase: LH23_16485.
Step 4: 2-Oxepin-2(3H)-ylideneacetyl-CoA => 3-Oxo-5,6-dehydrosuberyl-CoA semialdehyde. 2-Oxepin-2(3H)-ylideneacetyl-CoA + H2O <=> 3-Oxo-5,6-dehydrosuberyl-CoA semialdehyde (R09836, EC 3.3.2.12). Catalysed by oxepin-CoA hydrolase / 3-oxo-5,6-dehydrosuberyl-CoA semialdehyde dehydrogenase: LH23_16450.
Step 5: 3-Oxo-5,6-dehydrosuberyl-CoA semialdehyde => 3-Oxo-5,6-dehydrosuberyl-CoA. 3-Oxo-5,6-dehydrosuberyl-CoA semialdehyde + NADP+ + H2O <=> 3-Oxo-5,6-dehydrosuberyl-CoA + NADPH + H+ (R09820, EC 1.2.1.91). Catalysed by oxepin-CoA hydrolase / 3-oxo-5,6-dehydrosuberyl-CoA semialdehyde dehydrogenase: LH23_16450.
Step 6: 3-Oxo-5,6-dehydrosuberyl-CoA => 5-Carboxy-2-pentenoyl-CoA. 3-Oxo-5,6-dehydrosuberyl-CoA + CoA <=> 5-Carboxy-2-pentenoyl-CoA + Acetyl-CoA (R09839, EC 2.3.1.223). Catalysed by 3-oxo-5,6-didehydrosuberyl-CoA/3-oxoadipyl-CoA thiolase: LH23_16500; 2-(1,2-epoxy-1,2-dihydrophenyl)acetyl-CoA isomerase: LH23_16485.
Step 7: 5-Carboxy-2-pentenoyl-CoA => (3S)-3-Hydroxyadipyl-CoA. 5-Carboxy-2-pentenoyl-CoA + H2O <=> (3S)-3-Hydroxyadipyl-CoA (R06942, EC 4.2.1.17). Catalysed by enoyl-CoA hydratase: LH23_16480.
Step 8: (3S)-3-Hydroxyadipyl-CoA => 3-Oxoadipyl-CoA. (3S)-3-Hydroxyadipyl-CoA + NAD+ <=> 3-Oxoadipyl-CoA + NADH + H+ (R06941, EC 1.1.1.157). Catalysed by 3-hydroxybutyryl-CoA dehydrogenase: LH23_16490, LH23_18815.
Step 9: 3-Oxoadipyl-CoA => Succinyl-CoA. Succinyl-CoA + Acetyl-CoA <=> CoA + 3-Oxoadipyl-CoA (R00829, EC 2.3.1.174). Catalysed by 3-oxo-5,6-didehydrosuberyl-CoA/3-oxoadipyl-CoA thiolase: LH23_16500.

[Further reactions]
Phenylacetyl-CoA => Phenylacetic acid. Phenylacetyl-CoA + H2O <=> Phenylacetic acid + CoA (R09840, EC 3.1.2.-). Catalysed by acyl-CoA thioesterase: LH23_16495.
Phenyllactate <=> Phenylpyruvate. Phenyllactate + NAD+ <=> Phenylpyruvate + NADH + H+ (R01370, EC 1.1.1.237). Catalysed by hydroxycarboxylate dehydrogenase B: LH23_17850.
Phenylpyruvate <=> L-Phenylalanine. L-Phenylalanine + 2-Oxoglutarate <=> Phenylpyruvate + L-Glutamate (R00694, EC 2.6.1.1, 2.6.1.57, 2.6.1.9). Catalysed by aspartate aminotransferase: LH23_12850; histidinol-phosphate aminotransferase: LH23_20545; aromatic-amino-acid transaminase: LH23_06735.
D-Phenylalanine => Phenylpyruvate. D-Phenylalanine + H2O + Quinone <=> Phenylpyruvate + Ammonia + Hydroquinone (R01374, EC 1.4.5.1). Catalysed by D-amino-acid dehydrogenase: LH23_18970.
Phenylacetaldehyde <=> Phenylacetic acid. Phenylacetaldehyde + NAD+ + H2O <=> Phenylacetic acid + NADH + H+ (R02536, EC 1.2.1.39). Catalysed by phenylacetaldehyde dehydrogenase: LH23_16410.
L-Phenylalanine => N-Acetyl-L-phenylalanine. Acetyl-CoA + L-Phenylalanine <=> CoA + N-Acetyl-L-phenylalanine (R00693, EC 2.3.1.53). Catalysed by L-phenylalanine/L-methionine N-acetyltransferase: LH23_03990.
L-Phenylalanine => 2-Phenylacetamide. L-Phenylalanine + Oxygen <=> 2-Phenylacetamide + CO2 (R00698, EC 1.11.1.21). Catalysed by catalase-peroxidase: LH23_16230.
Phenethylamine <=> Phenylacetaldehyde. Phenethylamine + Oxygen + H2O <=> Phenylacetaldehyde + Ammonia + Hydrogen peroxide (R02613, EC 1.4.3.21). Catalysed by primary-amine oxidase: tynA (LH23_16445).
Phenyllactate <=> Phenylpyruvate. Phenyllactate + NADP+ <=> Phenylpyruvate + NADPH + H+ (R01371, EC 1.1.1.237). Catalysed by hydroxycarboxylate dehydrogenase B: LH23_17850.

[Modules complete in this genome]
Phenylacetate degradation, phenylaxetate => acetyl-CoA/succinyl-CoA (M00878)
